TRANSPORT, EXTRACELLULAR in an organism or community that the file does not name (part 2 of 5)
Subsystem of Reduced_model_CF_WT_P2_Bio142 (LewisLabUCSD/iCHO3K), a genome-scale metabolic model of an organism or community that the file does not name. It holds 750 reactions and 157 genes.

157. Amino Acid-Polyamine-Organocation (APC) TCDB:2.A.3.8.1
   l-asparagine [cytosol] + l-serine [extracellular space] ⇌ l-serine [cytosol] + l-asparagine [extracellular space]
   Genes: Slc7a5

158. Amino Acid-Polyamine-Organocation (APC) TCDB:2.A.3.8.1
   l-asparagine [cytosol] + l-methionine [extracellular space] ⇌ l-methionine [cytosol] + l-asparagine [extracellular space]
   Genes: Slc7a5

159. Amino Acid-Polyamine-Organocation (APC) TCDB:2.A.3.8.1
   l-asparagine [cytosol] + l-tryptophan [extracellular space] ⇌ l-tryptophan [cytosol] + l-asparagine [extracellular space]
   Genes: Slc7a5

160. Amino Acid-Polyamine-Organocation (APC) TCDB:2.A.3.8.1
   l-asparagine [cytosol] + l-tyrosine [extracellular space] ⇌ l-tyrosine [cytosol] + l-asparagine [extracellular space]
   Genes: Slc7a5

161. Amino Acid-Polyamine-Organocation (APC) TCDB:2.A.3.8.1
   l-asparagine [cytosol] + l-cysteine [extracellular space] ⇌ l-cysteine [cytosol] + l-asparagine [extracellular space]
   Genes: Slc7a5 and Slc3a2

162. Amino Acid-Polyamine-Organocation (APC) TCDB:2.A.3.8.1
   l-asparagine [cytosol] + l-leucine [extracellular space] ⇌ l-leucine [cytosol] + l-asparagine [extracellular space]
   Genes: Slc7a5 and Slc3a2

163. Amino Acid-Polyamine-Organocation (APC) TCDB:2.A.3.8.1
   l-asparagine [cytosol] + l-proline [extracellular space] ⇌ l-proline [cytosol] + l-asparagine [extracellular space]
   Genes: Slc7a5 and Slc3a2

164. Amino Acid-Polyamine-Organocation (APC) TCDB:2.A.3.8.1
   l-valine [cytosol] + l-asparagine [extracellular space] ⇌ l-asparagine [cytosol] + l-valine [extracellular space]
   Genes: Slc7a5 and Slc3a2

165. Amino Acid-Polyamine-Organocation (APC) TCDB:2.A.3.8.1
   l-threonine [cytosol] + l-asparagine [extracellular space] ⇌ l-asparagine [cytosol] + l-threonine [extracellular space]
   Genes: Slc7a5 and Slc3a2

166. Amino Acid-Polyamine-Organocation (APC) TCDB:2.A.3.8.1
   l-homoserine [cytosol] + l-asparagine [extracellular space] ⇌ l-asparagine [cytosol] + l-homoserine [extracellular space]
   Genes: Slc7a5 and Slc3a2

167. Amino Acid-Polyamine-Organocation (APC) TCDB:2.A.3.8.1
   l-isoleucine [cytosol] + l-asparagine [extracellular space] ⇌ l-asparagine [cytosol] + l-isoleucine [extracellular space]
   Genes: Slc7a5 and Slc3a2

168. Y+LAT2 Utilized transport
   l-asparagine [cytosol] + glycine [extracellular space] + sodium [extracellular space] → glycine [cytosol] + sodium [cytosol] + l-asparagine [extracellular space]
   Genes: Slc7a6 and Slc3a2

169. Y+LAT2 Utilized transport
   glycine [cytosol] + sodium [extracellular space] + l-asparagine [extracellular space] → l-asparagine [cytosol] + glycine [extracellular space] + sodium [cytosol]
   Genes: Slc7a6 and Slc3a2

170. Y+LAT2 Utilized transport
   l-asparagine [cytosol] + sodium [extracellular space] + l-methionine [extracellular space] → l-methionine [cytosol] + sodium [cytosol] + l-asparagine [extracellular space]
   Genes: Slc7a6 and Slc3a2

171. Y+LAT2 Utilized transport
   l-methionine [cytosol] + sodium [extracellular space] + l-asparagine [extracellular space] → l-asparagine [cytosol] + sodium [cytosol] + l-methionine [extracellular space]
   Genes: Slc7a6 and Slc3a2

172. Y+LAT2 Utilized transport
   l-asparagine [cytosol] + sodium [extracellular space] + l-tryptophan [extracellular space] → l-tryptophan [cytosol] + sodium [cytosol] + l-asparagine [extracellular space]
   Genes: Slc7a6 and Slc3a2

173. Y+LAT2 Utilized transport
   l-tryptophan [cytosol] + sodium [extracellular space] + l-asparagine [extracellular space] → l-asparagine [cytosol] + sodium [cytosol] + l-tryptophan [extracellular space]
   Genes: Slc7a6 and Slc3a2

174. Y+LAT2 Utilized transport
   l-asparagine [cytosol] + sodium [extracellular space] + l-phenylalanine [extracellular space] → l-phenylalanine [cytosol] + sodium [cytosol] + l-asparagine [extracellular space]
   Genes: Slc7a6 and Slc3a2

175. Y+LAT2 Utilized transport
   l-phenylalanine [cytosol] + sodium [extracellular space] + l-asparagine [extracellular space] → l-asparagine [cytosol] + sodium [cytosol] + l-phenylalanine [extracellular space]
   Genes: Slc7a6 and Slc3a2

176. Y+LAT2 Utilized transport
   l-asparagine [cytosol] + sodium [extracellular space] + l-tyrosine [extracellular space] → l-tyrosine [cytosol] + sodium [cytosol] + l-asparagine [extracellular space]
   Genes: Slc7a6 and Slc3a2

177. Y+LAT2 Utilized transport
   l-tyrosine [cytosol] + sodium [extracellular space] + l-asparagine [extracellular space] → l-asparagine [cytosol] + sodium [cytosol] + l-tyrosine [extracellular space]
   Genes: Slc7a6 and Slc3a2

178. Y+LAT2 Utilized transport
   l-asparagine [cytosol] + l-leucine [extracellular space] + sodium [extracellular space] → l-leucine [cytosol] + sodium [cytosol] + l-asparagine [extracellular space]
   Genes: Slc7a6 and Slc3a2

179. Y+LAT2 Utilized transport
   l-leucine [cytosol] + sodium [extracellular space] + l-asparagine [extracellular space] → l-asparagine [cytosol] + l-leucine [extracellular space] + sodium [cytosol]
   Genes: Slc7a6 and Slc3a2

180. Y+LAT2 Utilized transport
   l-asparagine [cytosol] + sodium [extracellular space] + l-proline [extracellular space] → l-proline [cytosol] + sodium [cytosol] + l-asparagine [extracellular space]
   Genes: Slc7a6 and Slc3a2

181. Y+LAT2 Utilized transport
   l-proline [cytosol] + sodium [extracellular space] + l-asparagine [extracellular space] → l-asparagine [cytosol] + sodium [cytosol] + l-proline [extracellular space]
   Genes: Slc7a6 and Slc3a2

182. Y+LAT2 Utilized transport
   l-asparagine [cytosol] + sodium [extracellular space] + l-valine [extracellular space] → l-valine [cytosol] + sodium [cytosol] + l-asparagine [extracellular space]
   Genes: Slc7a6 and Slc3a2

183. Y+LAT2 Utilized transport
   l-valine [cytosol] + sodium [extracellular space] + l-asparagine [extracellular space] → l-asparagine [cytosol] + sodium [cytosol] + l-valine [extracellular space]
   Genes: Slc7a6 and Slc3a2

184. Y+LAT2 Utilized transport
   l-asparagine [cytosol] + sodium [extracellular space] + l-homoserine [extracellular space] → l-homoserine [cytosol] + sodium [cytosol] + l-asparagine [extracellular space]
   Genes: Slc7a6 and Slc3a2

185. Y+LAT2 Utilized transport
   l-homoserine [cytosol] + sodium [extracellular space] + l-asparagine [extracellular space] → l-asparagine [cytosol] + sodium [cytosol] + l-homoserine [extracellular space]
   Genes: Slc7a6 and Slc3a2

186. Y+LAT2 Utilized transport
   l-asparagine [cytosol] + sodium [extracellular space] + l-isoleucine [extracellular space] → l-isoleucine [cytosol] + sodium [cytosol] + l-asparagine [extracellular space]
   Genes: Slc7a6 and Slc3a2

187. Y+LAT2 Utilized transport
   l-isoleucine [cytosol] + sodium [extracellular space] + l-asparagine [extracellular space] → l-asparagine [cytosol] + sodium [cytosol] + l-isoleucine [extracellular space]
   Genes: Slc7a6 and Slc3a2

188. Amino Acid-Polyamine-Organocation (APC) TCDB:2.A.3.8.15
   l-asparagine [cytosol] + l-lysinium(1+) [extracellular space] → l-lysinium(1+) [cytosol] + l-asparagine [extracellular space]
   Genes: (Slc7a6 or Slc7a9) and Slc3a2

189. Y+LAT2 Utilized transport
   l-lysinium(1+) [cytosol] + sodium [extracellular space] + l-asparagine [extracellular space] → l-asparagine [cytosol] + sodium [cytosol] + l-lysinium(1+) [extracellular space]
   Genes: Slc7a6 and Slc3a2

190. Amino Acid-Polyamine-Organocation (APC) TCDB:2.A.3.8.15
   l-asparagine [cytosol] + ornithine [extracellular space] → ornithine [cytosol] + l-asparagine [extracellular space]
   Genes: (Slc7a6 or Slc7a9) and Slc3a2

191. Y+LAT2 Utilized transport
   ornithine [cytosol] + sodium [extracellular space] + l-asparagine [extracellular space] → l-asparagine [cytosol] + ornithine [extracellular space] + sodium [cytosol]
   Genes: Slc7a6 and Slc3a2

192. Amino Acid-Polyamine-Organocation (APC) TCDB:2.A.3.8.15
   l-asparagine [cytosol] + l-histidine [extracellular space] → l-histidine [cytosol] + l-asparagine [extracellular space]
   Genes: (Slc7a6 or Slc7a9) and Slc3a2

193. Y+LAT2 Utilized transport
   l-histidine [cytosol] + sodium [extracellular space] + l-asparagine [extracellular space] → l-asparagine [cytosol] + sodium [cytosol] + l-histidine [extracellular space]
   Genes: Slc7a6 and Slc3a2

194. Amino Acid-Polyamine-Organocation (APC) TCDB:2.A.3.8.15
   l-asparagine [cytosol] + l-citrulline [extracellular space] → l-citrulline [cytosol] + l-asparagine [extracellular space]
   Genes: (Slc7a6 or Slc7a9) and Slc3a2

195. Y+LAT2 Utilized transport
   l-citrulline [cytosol] + sodium [extracellular space] + l-asparagine [extracellular space] → l-asparagine [cytosol] + sodium [cytosol] + l-citrulline [extracellular space]
   Genes: Slc7a6 and Slc3a2

196. Y+LAT2 Utilized transport
   l-citrulline [cytosol] + l-lysinium(1+) [extracellular space] ⇌ l-lysinium(1+) [cytosol] + l-citrulline [extracellular space]
   Genes: Slc7a6 and Slc3a2

197. Y+LAT2 Utilized transport
   l-citrulline [cytosol] + l-histidine [extracellular space] ⇌ l-histidine [cytosol] + l-citrulline [extracellular space]
   Genes: Slc7a6 and Slc3a2

198. Amino Acid-Polyamine-Organocation (APC) TCDB:2.A.3.8.15
   glycine [cytosol] + l-citrulline [extracellular space] → l-citrulline [cytosol] + glycine [extracellular space]
   Genes: (Slc7a6 or Slc7a9) and Slc3a2

199. Y+LAT2 Utilized transport
   l-citrulline [cytosol] + glycine [extracellular space] + sodium [extracellular space] → glycine [cytosol] + sodium [cytosol] + l-citrulline [extracellular space]
   Genes: Slc7a6 and Slc3a2

200. Amino Acid-Polyamine-Organocation (APC) TCDB:2.A.3.8.15
   l-glutamine [cytosol] + l-citrulline [extracellular space] → l-citrulline [cytosol] + l-glutamine [extracellular space]
   Genes: (Slc7a6 or Slc7a9) and Slc3a2

201. Y+LAT2 Utilized transport
   l-citrulline [cytosol] + sodium [extracellular space] + l-alanine [extracellular space] → l-alanine [cytosol] + sodium [cytosol] + l-citrulline [extracellular space]
   Genes: Slc7a6 and Slc3a2

202. Amino Acid-Polyamine-Organocation (APC) TCDB:2.A.3.8.15
   l-serine [cytosol] + l-citrulline [extracellular space] → l-citrulline [cytosol] + l-serine [extracellular space]
   Genes: (Slc7a6 or Slc7a9) and Slc3a2

203. Y+LAT2 Utilized transport
   l-citrulline [cytosol] + sodium [extracellular space] + l-glutamine [extracellular space] → l-glutamine [cytosol] + sodium [cytosol] + l-citrulline [extracellular space]
   Genes: Slc7a6 and Slc3a2

204. Amino Acid-Polyamine-Organocation (APC) TCDB:2.A.3.8.15
   l-methionine [cytosol] + l-citrulline [extracellular space] → l-citrulline [cytosol] + l-methionine [extracellular space]
   Genes: (Slc7a6 or Slc7a9) and Slc3a2

205. Y+LAT2 Utilized transport
   l-citrulline [cytosol] + sodium [extracellular space] + l-serine [extracellular space] → l-serine [cytosol] + sodium [cytosol] + l-citrulline [extracellular space]
   Genes: Slc7a6 and Slc3a2

206. Amino Acid-Polyamine-Organocation (APC) TCDB:2.A.3.8.15
   l-tryptophan [cytosol] + l-citrulline [extracellular space] → l-citrulline [cytosol] + l-tryptophan [extracellular space]
   Genes: (Slc7a6 or Slc7a9) and Slc3a2

207. Y+LAT2 Utilized transport
   l-citrulline [cytosol] + sodium [extracellular space] + l-methionine [extracellular space] → l-methionine [cytosol] + sodium [cytosol] + l-citrulline [extracellular space]
   Genes: Slc7a6 and Slc3a2

208. Amino Acid-Polyamine-Organocation (APC) TCDB:2.A.3.8.15
   l-phenylalanine [cytosol] + l-citrulline [extracellular space] → l-citrulline [cytosol] + l-phenylalanine [extracellular space]
   Genes: (Slc7a6 or Slc7a9) and Slc3a2

209. Y+LAT2 Utilized transport
   l-citrulline [cytosol] + sodium [extracellular space] + l-tryptophan [extracellular space] → l-tryptophan [cytosol] + sodium [cytosol] + l-citrulline [extracellular space]
   Genes: Slc7a6 and Slc3a2

210. Amino Acid-Polyamine-Organocation (APC) TCDB:2.A.3.8.15
   l-tyrosine [cytosol] + l-citrulline [extracellular space] → l-citrulline [cytosol] + l-tyrosine [extracellular space]
   Genes: (Slc7a6 or Slc7a9) and Slc3a2

211. Y+LAT2 Utilized transport
   l-citrulline [cytosol] + sodium [extracellular space] + l-phenylalanine [extracellular space] → l-phenylalanine [cytosol] + sodium [cytosol] + l-citrulline [extracellular space]
   Genes: Slc7a6 and Slc3a2

212. Amino Acid-Polyamine-Organocation (APC) TCDB:2.A.3.8.15
   l-cysteine [cytosol] + l-citrulline [extracellular space] → l-citrulline [cytosol] + l-cysteine [extracellular space]
   Genes: (Slc7a6 or Slc7a9) and Slc3a2

213. Y+LAT2 Utilized transport
   l-citrulline [cytosol] + sodium [extracellular space] + l-tyrosine [extracellular space] → l-tyrosine [cytosol] + sodium [cytosol] + l-citrulline [extracellular space]
   Genes: Slc7a6 and Slc3a2

214. Amino Acid-Polyamine-Organocation (APC) TCDB:2.A.3.8.15
   l-leucine [cytosol] + l-citrulline [extracellular space] → l-citrulline [cytosol] + l-leucine [extracellular space]
   Genes: (Slc7a6 or Slc7a9) and Slc3a2

215. Y+LAT2 Utilized transport
   l-citrulline [cytosol] + l-cysteine [extracellular space] + sodium [extracellular space] → l-cysteine [cytosol] + sodium [cytosol] + l-citrulline [extracellular space]
   Genes: Slc7a6 and Slc3a2

216. Amino Acid-Polyamine-Organocation (APC) TCDB:2.A.3.8.15
   l-proline [cytosol] + l-citrulline [extracellular space] → l-citrulline [cytosol] + l-proline [extracellular space]
   Genes: (Slc7a6 or Slc7a9) and Slc3a2

217. Y+LAT2 Utilized transport
   l-citrulline [cytosol] + l-leucine [extracellular space] + sodium [extracellular space] → l-leucine [cytosol] + sodium [cytosol] + l-citrulline [extracellular space]
   Genes: Slc7a6 and Slc3a2

218. Amino Acid-Polyamine-Organocation (APC) TCDB:2.A.3.8.15
   l-valine [cytosol] + l-citrulline [extracellular space] → l-citrulline [cytosol] + l-valine [extracellular space]
   Genes: (Slc7a6 or Slc7a9) and Slc3a2

219. Y+LAT2 Utilized transport
   l-citrulline [cytosol] + sodium [extracellular space] + l-proline [extracellular space] → l-proline [cytosol] + sodium [cytosol] + l-citrulline [extracellular space]
   Genes: Slc7a6 and Slc3a2

220. Amino Acid-Polyamine-Organocation (APC) TCDB:2.A.3.8.15
   l-threonine [cytosol] + l-citrulline [extracellular space] → l-citrulline [cytosol] + l-threonine [extracellular space]
   Genes: (Slc7a6 or Slc7a9) and Slc3a2

221. Y+LAT2 Utilized transport
   l-citrulline [cytosol] + sodium [extracellular space] + l-valine [extracellular space] → l-valine [cytosol] + sodium [cytosol] + l-citrulline [extracellular space]
   Genes: Slc7a6 and Slc3a2

222. Amino Acid-Polyamine-Organocation (APC) TCDB:2.A.3.8.15
   l-homoserine [cytosol] + l-citrulline [extracellular space] → l-citrulline [cytosol] + l-homoserine [extracellular space]
   Genes: (Slc7a6 or Slc7a9) and Slc3a2

223. Y+LAT2 Utilized transport
   l-citrulline [cytosol] + sodium [extracellular space] + l-threonine [extracellular space] → l-threonine [cytosol] + sodium [cytosol] + l-citrulline [extracellular space]
   Genes: Slc7a6 and Slc3a2

224. Amino Acid-Polyamine-Organocation (APC) TCDB:2.A.3.8.15
   l-isoleucine [cytosol] + l-citrulline [extracellular space] → l-citrulline [cytosol] + l-isoleucine [extracellular space]
   Genes: (Slc7a6 or Slc7a9) and Slc3a2

225. Y+LAT2 Utilized transport
   l-citrulline [cytosol] + sodium [extracellular space] + l-homoserine [extracellular space] → l-homoserine [cytosol] + sodium [cytosol] + l-citrulline [extracellular space]
   Genes: Slc7a6 and Slc3a2

226. Amino Acid-Polyamine-Organocation (APC) TCDB:2.A.3.8.1
   l-homoserine [cytosol] + glycine [extracellular space] ⇌ glycine [cytosol] + l-homoserine [extracellular space]
   Genes: Slc7a5

227. glycine transport via sodium symport reversible
   glycine [extracellular space] + sodium [extracellular space] ⇌ glycine [cytosol] + sodium [cytosol]
   Genes: Slc6a15 or Slc6a17 or (Slc6a19 and Cltrn) or (Slc6a19 and Ace2)

228. Amino Acid-Polyamine-Organocation (APC) TCDB:2.A.3.8.1
   l-glutamine [cytosol] + glycine [extracellular space] ⇌ glycine [cytosol] + l-glutamine [extracellular space]
   Genes: Slc7a5

229. L-cysteine/L-glutamine Na-dependent exchange (Gln-L in)
   l-cysteine [cytosol] + sodium [extracellular space] + l-glutamine [extracellular space] → l-glutamine [cytosol] + l-cysteine [extracellular space] + sodium [cytosol]
   Genes: Slc1a5

230. L-cysteine/L-glutamine Na-dependent exchange (Cys-L in)
   l-glutamine [cytosol] + l-cysteine [extracellular space] + sodium [extracellular space] → l-cysteine [cytosol] + sodium [cytosol] + l-glutamine [extracellular space]
   Genes: Slc1a5

231. L-cysteine reversible transport via sodium symport
   l-cysteine [extracellular space] + sodium [extracellular space] ⇌ l-cysteine [cytosol] + sodium [cytosol]
   Genes: Slc6a15 or (Slc6a19 and Cltrn) or (Slc6a19 and Ace2)

232. L-cysteine transport via diffusion (extracellular to cytosol)
   l-cysteine [extracellular space] ⇌ l-cysteine [cytosol]
   Genes: Slc43a2

233. L-serine/L-cysteine Na-dependent exchange (Ser-L in)
   l-cysteine [cytosol] + sodium [extracellular space] + l-serine [extracellular space] → l-serine [cytosol] + l-cysteine [extracellular space] + sodium [cytosol]
   Genes: Slc1a5

234. L-serine/L-cysteine Na-dependent exchange (Cys-L in)
   l-serine [cytosol] + l-cysteine [extracellular space] + sodium [extracellular space] → l-cysteine [cytosol] + sodium [cytosol] + l-serine [extracellular space]
   Genes: Slc1a5

235. L-cysteine/L-threonine Na-dependent exchange (Thr-L in)
   l-cysteine [cytosol] + sodium [extracellular space] + l-threonine [extracellular space] → l-threonine [cytosol] + l-cysteine [extracellular space] + sodium [cytosol]
   Genes: Slc1a5

236. L-cysteine/L-threonine Na-dependent exchange (Cys-L in)
   l-threonine [cytosol] + l-cysteine [extracellular space] + sodium [extracellular space] → l-cysteine [cytosol] + sodium [cytosol] + l-threonine [extracellular space]
   Genes: Slc1a5

237. Amino Acid-Polyamine-Organocation (APC) TCDB:2.A.3.8.1
   l-cysteine [cytosol] + l-serine [extracellular space] ⇌ l-serine [cytosol] + l-cysteine [extracellular space]
   Genes: Slc7a5

238. Amino Acid-Polyamine-Organocation (APC) TCDB:2.A.3.8.1
   l-cysteine [cytosol] + l-tryptophan [extracellular space] ⇌ l-tryptophan [cytosol] + l-cysteine [extracellular space]
   Genes: Slc7a5

239. Amino Acid-Polyamine-Organocation (APC) TCDB:2.A.3.8.1
   l-cysteine [cytosol] + l-tyrosine [extracellular space] ⇌ l-tyrosine [cytosol] + l-cysteine [extracellular space]
   Genes: Slc7a5

240. Amino Acid-Polyamine-Organocation (APC) TCDB:2.A.3.8.1
   l-leucine [cytosol] + l-cysteine [extracellular space] ⇌ l-cysteine [cytosol] + l-leucine [extracellular space]
   Genes: Slc7a5 and Slc3a2

241. Amino Acid-Polyamine-Organocation (APC) TCDB:2.A.3.8.1
   l-proline [cytosol] + l-cysteine [extracellular space] ⇌ l-cysteine [cytosol] + l-proline [extracellular space]
   Genes: Slc7a5 and Slc3a2

242. Amino Acid-Polyamine-Organocation (APC) TCDB:2.A.3.8.1
   l-valine [cytosol] + l-cysteine [extracellular space] ⇌ l-cysteine [cytosol] + l-valine [extracellular space]
   Genes: Slc7a5 and Slc3a2

243. Amino Acid-Polyamine-Organocation (APC) TCDB:2.A.3.8.1
   l-threonine [cytosol] + l-cysteine [extracellular space] ⇌ l-cysteine [cytosol] + l-threonine [extracellular space]
   Genes: Slc7a5 and Slc3a2

244. Amino Acid-Polyamine-Organocation (APC) TCDB:2.A.3.8.1
   l-homoserine [cytosol] + l-cysteine [extracellular space] ⇌ l-cysteine [cytosol] + l-homoserine [extracellular space]
   Genes: Slc7a5 and Slc3a2

245. Amino Acid-Polyamine-Organocation (APC) TCDB:2.A.3.8.1
   l-isoleucine [cytosol] + l-cysteine [extracellular space] ⇌ l-cysteine [cytosol] + l-isoleucine [extracellular space]
   Genes: Slc7a5 and Slc3a2

246. Y+LAT2 Utilized transport
   l-cysteine [cytosol] + glycine [extracellular space] + sodium [extracellular space] → glycine [cytosol] + l-cysteine [extracellular space] + sodium [cytosol]
   Genes: Slc7a6 and Slc3a2

247. Y+LAT2 Utilized transport
   glycine [cytosol] + l-cysteine [extracellular space] + sodium [extracellular space] → l-cysteine [cytosol] + glycine [extracellular space] + sodium [cytosol]
   Genes: Slc7a6 and Slc3a2

248. Y+LAT2 Utilized transport
   l-cysteine [cytosol] + sodium [extracellular space] + l-methionine [extracellular space] → l-methionine [cytosol] + l-cysteine [extracellular space] + sodium [cytosol]
   Genes: Slc7a6 and Slc3a2

249. Y+LAT2 Utilized transport
   l-methionine [cytosol] + l-cysteine [extracellular space] + sodium [extracellular space] → l-cysteine [cytosol] + sodium [cytosol] + l-methionine [extracellular space]
   Genes: Slc7a6 and Slc3a2

250. Y+LAT2 Utilized transport
   l-cysteine [cytosol] + sodium [extracellular space] + l-tryptophan [extracellular space] → l-tryptophan [cytosol] + l-cysteine [extracellular space] + sodium [cytosol]
   Genes: Slc7a6 and Slc3a2

251. Y+LAT2 Utilized transport
   l-tryptophan [cytosol] + l-cysteine [extracellular space] + sodium [extracellular space] → l-cysteine [cytosol] + sodium [cytosol] + l-tryptophan [extracellular space]
   Genes: Slc7a6 and Slc3a2

252. Y+LAT2 Utilized transport
   l-cysteine [cytosol] + sodium [extracellular space] + l-phenylalanine [extracellular space] → l-phenylalanine [cytosol] + l-cysteine [extracellular space] + sodium [cytosol]
   Genes: Slc7a6 and Slc3a2

253. Y+LAT2 Utilized transport
   l-phenylalanine [cytosol] + l-cysteine [extracellular space] + sodium [extracellular space] → l-cysteine [cytosol] + sodium [cytosol] + l-phenylalanine [extracellular space]
   Genes: Slc7a6 and Slc3a2

254. Y+LAT2 Utilized transport
   l-cysteine [cytosol] + sodium [extracellular space] + l-tyrosine [extracellular space] → l-tyrosine [cytosol] + l-cysteine [extracellular space] + sodium [cytosol]
   Genes: Slc7a6 and Slc3a2

255. Y+LAT2 Utilized transport
   l-tyrosine [cytosol] + l-cysteine [extracellular space] + sodium [extracellular space] → l-cysteine [cytosol] + sodium [cytosol] + l-tyrosine [extracellular space]
   Genes: Slc7a6 and Slc3a2

256. Y+LAT2 Utilized transport
   l-cysteine [cytosol] + l-leucine [extracellular space] + sodium [extracellular space] → l-leucine [cytosol] + l-cysteine [extracellular space] + sodium [cytosol]
   Genes: Slc7a6 and Slc3a2

257. Y+LAT2 Utilized transport
   l-leucine [cytosol] + l-cysteine [extracellular space] + sodium [extracellular space] → l-cysteine [cytosol] + l-leucine [extracellular space] + sodium [cytosol]
   Genes: Slc7a6 and Slc3a2

258. Y+LAT2 Utilized transport
   l-cysteine [cytosol] + sodium [extracellular space] + l-proline [extracellular space] → l-proline [cytosol] + l-cysteine [extracellular space] + sodium [cytosol]
   Genes: Slc7a6 and Slc3a2

259. Y+LAT2 Utilized transport
   l-proline [cytosol] + l-cysteine [extracellular space] + sodium [extracellular space] → l-cysteine [cytosol] + sodium [cytosol] + l-proline [extracellular space]
   Genes: Slc7a6 and Slc3a2

260. Y+LAT2 Utilized transport
   l-cysteine [cytosol] + sodium [extracellular space] + l-valine [extracellular space] → l-valine [cytosol] + l-cysteine [extracellular space] + sodium [cytosol]
   Genes: Slc7a6 and Slc3a2

261. Y+LAT2 Utilized transport
   l-valine [cytosol] + l-cysteine [extracellular space] + sodium [extracellular space] → l-cysteine [cytosol] + sodium [cytosol] + l-valine [extracellular space]
   Genes: Slc7a6 and Slc3a2

262. Y+LAT2 Utilized transport
   l-cysteine [cytosol] + sodium [extracellular space] + l-homoserine [extracellular space] → l-homoserine [cytosol] + l-cysteine [extracellular space] + sodium [cytosol]
   Genes: Slc7a6 and Slc3a2

263. Y+LAT2 Utilized transport
   l-homoserine [cytosol] + l-cysteine [extracellular space] + sodium [extracellular space] → l-cysteine [cytosol] + sodium [cytosol] + l-homoserine [extracellular space]
   Genes: Slc7a6 and Slc3a2

264. Y+LAT2 Utilized transport
   l-cysteine [cytosol] + sodium [extracellular space] + l-isoleucine [extracellular space] → l-isoleucine [cytosol] + l-cysteine [extracellular space] + sodium [cytosol]
   Genes: Slc7a6 and Slc3a2

265. Y+LAT2 Utilized transport
   l-isoleucine [cytosol] + l-cysteine [extracellular space] + sodium [extracellular space] → l-cysteine [cytosol] + sodium [cytosol] + l-isoleucine [extracellular space]
   Genes: Slc7a6 and Slc3a2

266. Amino Acid-Polyamine-Organocation (APC) TCDB:2.A.3.8.15
   l-cysteine [cytosol] + l-lysinium(1+) [extracellular space] → l-lysinium(1+) [cytosol] + l-cysteine [extracellular space]
   Genes: (Slc7a6 or Slc7a9) and Slc3a2

267. Y+LAT2 Utilized transport
   l-lysinium(1+) [cytosol] + l-cysteine [extracellular space] + sodium [extracellular space] → l-cysteine [cytosol] + sodium [cytosol] + l-lysinium(1+) [extracellular space]
   Genes: Slc7a6 and Slc3a2

268. Amino Acid-Polyamine-Organocation (APC) TCDB:2.A.3.8.15
   ornithine [extracellular space] + l-cysteine [cytosol] → ornithine [cytosol] + l-cysteine [extracellular space]
   Genes: (Slc7a6 or Slc7a9) and Slc3a2

269. Y+LAT2 Utilized transport
   ornithine [cytosol] + l-cysteine [extracellular space] + sodium [extracellular space] → ornithine [extracellular space] + l-cysteine [cytosol] + sodium [cytosol]
   Genes: Slc7a6 and Slc3a2

270. Amino Acid-Polyamine-Organocation (APC) TCDB:2.A.3.8.15
   l-cysteine [cytosol] + l-histidine [extracellular space] → l-histidine [cytosol] + l-cysteine [extracellular space]
   Genes: (Slc7a6 or Slc7a9) and Slc3a2

271. Y+LAT2 Utilized transport
   l-histidine [cytosol] + l-cysteine [extracellular space] + sodium [extracellular space] → l-cysteine [cytosol] + sodium [cytosol] + l-histidine [extracellular space]
   Genes: Slc7a6 and Slc3a2

272. L-histidine transport in via sodium symport
   sodium [extracellular space] + l-histidine [extracellular space] → l-histidine [cytosol] + sodium [cytosol]
   Genes: Slc38a1 or Slc38a2 or Slc38a4

273. L-histidine transport via diffusion and Transport of L-Histidine by y+ transporter (HISCAT1)
   l-histidine [extracellular space] ⇌ l-histidine [cytosol]
   Genes: Slc7a5 and Slc3a2

274. Y+LAT2 Utilized transport
   l-histidine [cytosol] + l-lysinium(1+) [extracellular space] ⇌ l-lysinium(1+) [cytosol] + l-histidine [extracellular space]
   Genes: Slc7a6 and Slc3a2

275. Y+LAT2 Utilized transport
   ornithine [extracellular space] + l-histidine [cytosol] ⇌ ornithine [cytosol] + l-histidine [extracellular space]
   Genes: Slc7a6 and Slc3a2

276. Amino Acid-Polyamine-Organocation (APC) TCDB:2.A.3.8.15
   glycine [cytosol] + l-histidine [extracellular space] → l-histidine [cytosol] + glycine [extracellular space]
   Genes: (Slc7a6 or Slc7a9) and Slc3a2

277. glycine transport via sodium symport
   glycine [extracellular space] + sodium [extracellular space] → glycine [cytosol] + sodium [cytosol]
   Genes: Slc38a1 or Slc38a2 or Slc38a4

278. Amino Acid-Polyamine-Organocation (APC) TCDB:2.A.3.8.1
   l-methionine [cytosol] + glycine [extracellular space] ⇌ glycine [cytosol] + l-methionine [extracellular space]
   Genes: Slc7a5

279. Amino Acid-Polyamine-Organocation (APC) TCDB:2.A.3.8.1
   l-tryptophan [cytosol] + glycine [extracellular space] ⇌ glycine [cytosol] + l-tryptophan [extracellular space]
   Genes: Slc7a5

280. Amino Acid-Polyamine-Organocation (APC) TCDB:2.A.3.8.1
   l-tyrosine [cytosol] + glycine [extracellular space] ⇌ glycine [cytosol] + l-tyrosine [extracellular space]
   Genes: Slc7a5

281. Amino Acid-Polyamine-Organocation (APC) TCDB:2.A.3.8.1
   l-leucine [cytosol] + glycine [extracellular space] ⇌ glycine [cytosol] + l-leucine [extracellular space]
   Genes: Slc7a5

282. Amino Acid-Polyamine-Organocation (APC) TCDB:2.A.3.8.1
   l-proline [cytosol] + glycine [extracellular space] ⇌ glycine [cytosol] + l-proline [extracellular space]
   Genes: Slc7a5

283. Amino Acid-Polyamine-Organocation (APC) TCDB:2.A.3.8.1
   l-valine [cytosol] + glycine [extracellular space] ⇌ glycine [cytosol] + l-valine [extracellular space]
   Genes: Slc7a5

284. Amino Acid-Polyamine-Organocation (APC) TCDB:2.A.3.8.1
   l-isoleucine [cytosol] + glycine [extracellular space] ⇌ glycine [cytosol] + l-isoleucine [extracellular space]
   Genes: Slc7a5

285. Y+LAT2 Utilized transport
   glycine [cytosol] + sodium [extracellular space] + l-glutamine [extracellular space] → l-glutamine [cytosol] + glycine [extracellular space] + sodium [cytosol]
   Genes: Slc7a6 and Slc3a2

286. L-glutamine reversible transport via sodium symport
   sodium [extracellular space] + l-glutamine [extracellular space] ⇌ l-glutamine [cytosol] + sodium [cytosol]
   Genes: Slc6a15 or (Slc6a19 and Cltrn) or (Slc6a19 and Ace2)

287. L-serine/L-glutamine Na-dependent exchange (Ser-L in)
   l-glutamine [cytosol] + sodium [extracellular space] + l-serine [extracellular space] → l-serine [cytosol] + sodium [cytosol] + l-glutamine [extracellular space]
   Genes: Slc1a5

288. L-serine/L-glutamine Na-dependent exchange (Gln-L in)
   l-serine [cytosol] + sodium [extracellular space] + l-glutamine [extracellular space] → l-glutamine [cytosol] + sodium [cytosol] + l-serine [extracellular space]
   Genes: Slc1a5

289. L-threonine/L-glutamine Na-dependent exchange (Thr-L in)
   l-glutamine [cytosol] + sodium [extracellular space] + l-threonine [extracellular space] → l-threonine [cytosol] + sodium [cytosol] + l-glutamine [extracellular space]
   Genes: Slc1a5

290. L-glutamine transport via sodium symport
   sodium [extracellular space] + l-glutamine [extracellular space] → l-glutamine [cytosol] + sodium [cytosol]
   Genes: Slc38a1 or Slc38a2 or Slc38a4

291. Amino Acid-Polyamine-Organocation (APC) TCDB:2.A.3.8.1
   l-methionine [cytosol] + l-glutamine [extracellular space] ⇌ l-glutamine [cytosol] + l-methionine [extracellular space]
   Genes: Slc7a5

292. Amino Acid-Polyamine-Organocation (APC) TCDB:2.A.3.8.1
   l-tryptophan [cytosol] + l-glutamine [extracellular space] ⇌ l-glutamine [cytosol] + l-tryptophan [extracellular space]
   Genes: Slc7a5

293. Amino Acid-Polyamine-Organocation (APC) TCDB:2.A.3.8.1
   l-tyrosine [cytosol] + l-glutamine [extracellular space] ⇌ l-glutamine [cytosol] + l-tyrosine [extracellular space]
   Genes: Slc7a5

294. Amino Acid-Polyamine-Organocation (APC) TCDB:2.A.3.8.1
   l-leucine [cytosol] + l-glutamine [extracellular space] ⇌ l-glutamine [cytosol] + l-leucine [extracellular space]
   Genes: Slc7a5

295. Amino Acid-Polyamine-Organocation (APC) TCDB:2.A.3.8.1
   l-proline [cytosol] + l-glutamine [extracellular space] ⇌ l-glutamine [cytosol] + l-proline [extracellular space]
   Genes: Slc7a5

296. Amino Acid-Polyamine-Organocation (APC) TCDB:2.A.3.8.1
   l-valine [cytosol] + l-glutamine [extracellular space] ⇌ l-glutamine [cytosol] + l-valine [extracellular space]
   Genes: Slc7a5

297. Amino Acid-Polyamine-Organocation (APC) TCDB:2.A.3.8.1
   l-homoserine [cytosol] + l-glutamine [extracellular space] ⇌ l-glutamine [cytosol] + l-homoserine [extracellular space]
   Genes: Slc7a5

298. Amino Acid-Polyamine-Organocation (APC) TCDB:2.A.3.8.1
   l-isoleucine [cytosol] + l-glutamine [extracellular space] ⇌ l-glutamine [cytosol] + l-isoleucine [extracellular space]
   Genes: Slc7a5

299. Y+LAT2 Utilized transport
   l-glutamine [cytosol] + glycine [extracellular space] + sodium [extracellular space] → glycine [cytosol] + sodium [cytosol] + l-glutamine [extracellular space]
   Genes: Slc7a6 and Slc3a2

300. L-threonine/L-glutamine Na-dependent exchange (Gln-L in)
   l-threonine [cytosol] + sodium [extracellular space] + l-glutamine [extracellular space] → l-glutamine [cytosol] + sodium [cytosol] + l-threonine [extracellular space]
   Genes: Slc1a5

301. Y+LAT2 Utilized transport
   l-glutamine [cytosol] + sodium [extracellular space] + l-methionine [extracellular space] → l-methionine [cytosol] + sodium [cytosol] + l-glutamine [extracellular space]
   Genes: Slc7a6 and Slc3a2

302. Y+LAT2 Utilized transport
   l-methionine [cytosol] + sodium [extracellular space] + l-glutamine [extracellular space] → l-glutamine [cytosol] + sodium [cytosol] + l-methionine [extracellular space]
   Genes: Slc7a6 and Slc3a2

303. Y+LAT2 Utilized transport
   l-glutamine [cytosol] + sodium [extracellular space] + l-tryptophan [extracellular space] → l-tryptophan [cytosol] + sodium [cytosol] + l-glutamine [extracellular space]
   Genes: Slc7a6 and Slc3a2

304. Y+LAT2 Utilized transport
   l-tryptophan [cytosol] + sodium [extracellular space] + l-glutamine [extracellular space] → l-glutamine [cytosol] + sodium [cytosol] + l-tryptophan [extracellular space]
   Genes: Slc7a6 and Slc3a2